One subsystem of IAI1 (PaulineGHG/aucomana), a genome-scale metabolic model of an organism or community that the file does not name: 4 reactions and 8 genes.

reaction | equation | compartment | EC | gene rule | PMID
N-acetylglucosamine-6-phosphate deacetylase | H2O + N-acetyl-D-galactosamine 6-phosphate -> D-galactosamine 6-phosphate + acetate | cytosol | - | (ECIAI1_3285) or (ECIAI1_0655) | -
tagatose-6-phosphate ketose/aldose isomerase | D-galactosamine 6-phosphate + H2O -> D-tagatofuranose 6-phosphate + ammonium | cytosol | - | ECIAI1_3286 | -
ATP:D-tagatose-6-phosphate 1-phosphotransferase | D-tagatofuranose 6-phosphate + ATP -> H+ + D-tagatofuranose 1,6-bisphosphate + ADP | cytosol | - | (ECIAI1_2169) or (ECIAI1_3280) | -
D-tagatose 1,6-bisphosphate aldolase 2 | D-tagatofuranose 1,6-bisphosphate -> glycerone phosphate + D-glyceraldehyde 3-phosphate | cytosol | - | (ECIAI1_2170) or (ECIAI1_3287) or (ECIAI1_3280) or (ECIAI1_4081) or (ECIAI1_2169) | -

Subsystem: N-acetyl-D-galactosamine degradation